SRR9205964.asm1 (Gibbons-Lab/2021_microbiome_course_data): Lysine biosynthesis
Organism: an organism or community that the file does not name
7 reactions and 6 genes.
The model file names no subsystems; reactions are grouped by the subsystem or pathway that their identifiers have in BiGG, VMH, KEGG or MetaCyc, so a group may be only a fragment of its pathway.

- 2,3-Dihydrodipicolinate + H+ + NADH → NAD+ + 2,3,4,5-Tetrahydrodipicolinate in the cytosol. Dihydrodipicolinate reductase (NADH) reversible (EC 1.3.1.26), encoded by k141_30_49.
- Acetyl-CoA + H2O + 2,3,4,5-Tetrahydrodipicolinate ⇌ CoA + N-Acetyl-L-2-amino-6-oxopimelate in the cytosol. L-2,3,4,5-tetrahydrodipicolinate N2-acetyltransferase (EC 2.3.1.-, 2.3.1.89), encoded by k141_42_18 or k141_65_4.
- L-Glutamate + N-Acetyl-L-2-amino-6-oxopimelate ⇌ 2-Oxoglutarate + N6-Acetyl-LL-2,6-diaminoheptanedioate in the cytosol. E N-acetyl-L,L-diaminopimelate aminotransferase (EC 2.6.1.-), encoded by k141_3_83.
- Acetyl-CoA + 2-Oxoglutarate + H2O + 2 H+ ⇌ CoA + 2 Hydroxybutane 1 2 4 tricarboxylate C7H7O7 in the cytosol. AACT, encoded by k141_50_24.
- 2 Hydroxybutane 1 2 4 tricarboxylate C7H7O7 ⇌ Homoisocitrate C7H7O7 in the cytosol. HCITI, no gene assigned.
- Homoisocitrate C7H7O7 + NAD+ ⇌ 2 Oxoadipate + CO2 + 3 H+ + NADH in the cytosol. HICITD, encoded by k141_50_24.
- H2O + N6-Acetyl-LL-2,6-diaminoheptanedioate ⇌ LL-2,6-Diaminoheptanedioate + Acetate in the cytosol. N-acetyl-L,L-diaminopimelate deacetylase (EC 3.5.1.47), encoded by k141_45_48.